Pathway: Metabolic pathways - Yersinia pseudotuberculosis IP 31758 (serotype O:1b) (part 6 of 9)
KEGG pathway ypi01100
Organism: Yersinia pseudotuberculosis IP 31758 (serotype O:1b) (Prokaryotes > Bacteria > Enterobacteria > Yersinia)
Derived from the reference map by orthology, which does not show that the pathway is active here.

Further reactions
- Glyoxylate + L-Glutamate <=> 2-Oxoglutarate + Glycine. Glycine + 2-Oxoglutarate <=> Glyoxylate + L-Glutamate (R00372, EC 2.6.1.-). Catalysed by 2-aminoadipate transaminase: YpsIP31758_2148.
- Glyoxylate <=> Glycine. L-Alanine + Glyoxylate <=> Pyruvate + Glycine (R00369, EC 2.6.1.-). Catalysed by 2-aminoadipate transaminase: YpsIP31758_2148.
- Hydroxypyruvate <=> D-Glycerate. D-Glycerate + NADP+ <=> Hydroxypyruvate + NADPH + H+ (R01392, EC 1.1.1.79, 1.1.1.81). Catalysed by glyoxylate/hydroxypyruvate/2-ketogluconate reductase: tkrA.
- Uridine <=> alpha-D-Ribose 1-phosphate. Uridine + Orthophosphate <=> Uracil + alpha-D-Ribose 1-phosphate (R01876, EC 2.4.2.2, 2.4.2.3). Catalysed by uridine phosphorylase: udp (YpsIP31758_0266); purine/pyrimidine-nucleoside phosphorylase: YpsIP31758_3142.
- D-Xylulose <=> D-Xylulose 5-phosphate. ATP + D-Xylulose <=> ADP + D-Xylulose 5-phosphate (R01639, EC 2.7.1.17). Catalysed by xylulokinase: YpsIP31758_2691, xylB (YpsIP31758_4103).
- Cob(II)yrinate a,c diamide <=> Adenosyl cobyrinate a,c diamide. 2 ATP + 2 Cob(II)yrinate a,c diamide + [Reduced NADPH---hemoprotein reductase] <=> 2 Triphosphate + 2 Adenosyl cobyrinate a,c diamide + [Oxidized NADPH---hemoprotein reductase] (R12184, EC 2.5.1.17). Catalysed by cob(I)alamin adenosyltransferase: cobO (YpsIP31758_1927).
- 5-Carboxy-2-pentenoyl-CoA <=> (3S)-3-Hydroxyadipyl-CoA. 5-Carboxy-2-pentenoyl-CoA + H2O <=> (3S)-3-Hydroxyadipyl-CoA (R06942, EC 4.2.1.17). Catalysed by 3-hydroxyacyl-CoA dehydrogenase / enoyl-CoA hydratase / 3-hydroxybutyryl-CoA epimerase: fadJ; 3-hydroxyacyl-CoA dehydrogenase / enoyl-CoA hydratase / 3-hydroxybutyryl-CoA epimerase / enoyl-CoA isomerase: fadB.
- (3S)-3-Hydroxyadipyl-CoA <=> 3-Oxoadipyl-CoA. (3S)-3-Hydroxyadipyl-CoA + NAD+ <=> 3-Oxoadipyl-CoA + NADH + H+ (R06941, EC 1.1.1.35). Catalysed by 3-hydroxyacyl-CoA dehydrogenase / enoyl-CoA hydratase / 3-hydroxybutyryl-CoA epimerase: fadJ; 3-hydroxyacyl-CoA dehydrogenase / enoyl-CoA hydratase / 3-hydroxybutyryl-CoA epimerase / enoyl-CoA isomerase: fadB.
- 3-Oxoadipyl-CoA <=> Succinyl-CoA. Succinyl-CoA + Acetyl-CoA <=> CoA + 3-Oxoadipyl-CoA (R00829, EC 2.3.1.16). Catalysed by acetyl-CoA acyltransferase: fadA, fadI.
- Coproporphyrin III <=> Fe-coproporphyrin III. Fe-coproporphyrin III + 2 H+ <=> Coproporphyrin III + Fe2+ (R11329, EC 4.99.1.9). Catalysed by protoporphyrin/coproporphyrin ferrochelatase: hemH.
- L-Leucine <=> 4-Methyl-2-oxopentanoate. L-Leucine + 2-Oxoglutarate <=> 4-Methyl-2-oxopentanoate + L-Glutamate (R01090, EC 2.6.1.42). Catalysed by branched-chain amino acid aminotransferase: ilvE.
- Oxaloacetate <=> L-Aspartate. L-Aspartate + 2-Oxoglutarate <=> Oxaloacetate + L-Glutamate (R00355, EC 2.6.1.1). Catalysed by aspartate aminotransferase: YpsIP31758_2560.
- Pyruvate <=> L-Alanine. L-Alanine + 2-Oxoglutarate <=> Pyruvate + L-Glutamate (R00258, EC 2.6.1.2). Catalysed by alanine-synthesizing transaminase: YpsIP31758_1450.
- N-Acetyl-L-citrulline <=> L-Citrulline. N-Acetyl-L-citrulline + H2O <=> Acetate + L-Citrulline (R09107, EC 3.5.1.16). Catalysed by acetylornithine deacetylase: argE.
- Anthraniloyl-CoA <=> 2-Methylquinolin-4-ol. Anthraniloyl-CoA + 2 Malonyl-CoA <=> 2-Methylquinolin-4-ol + 3 CO2 + 3 CoA (R12049, EC 2.3.1.-). Catalysed by acyl carrier protein: acpP (YpsIP31758_1579).
- Indoleglycerol phosphate <=> Indole. Indoleglycerol phosphate <=> Indole + D-Glyceraldehyde 3-phosphate (R02340, EC 4.2.1.20). Catalysed by tryptophan synthase alpha chain: trpA; tryptophan synthase beta chain: trpB.
- Acetate <=> Acetyl-CoA. ATP + Acetate + CoA <=> AMP + Diphosphate + Acetyl-CoA (R00235, EC 6.2.1.1). Catalysed by acetyl-CoA synthetase: acsA (YpsIP31758_3835).
- CO2 <=> Formate. CO2 + Hydrogen <=> Formate (R12754, EC 1.17.98.5). Catalysed by formate dehydrogenase (hydrogenase) / hydrogen-dependent carbon dioxide reductase: fdhF (YpsIP31758_3682).
- 5,10-Methylenetetrahydrofolate <=> 5-Methyltetrahydrofolate. 5-Methyltetrahydrofolate + NAD+ <=> 5,10-Methylenetetrahydrofolate + NADH + H+ (R07168, EC 1.5.1.54). Catalysed by methylenetetrahydrofolate reductase (NADH): metF (YpsIP31758_0123), YpsIP31758_3796.
- Thiamin monophosphate <=> Thiamine. Thiamin monophosphate + H2O <=> Thiamine + Orthophosphate (R02135, EC 3.1.3.1, 3.1.3.100). Catalysed by alkaline phosphatase: YpsIP31758_1835; ribosome biogenesis GTPase / thiamine phosphate phosphatase: rsgA (YpsIP31758_3662).
- L-Tryptophan <=> Tryptamine. L-Tryptophan <=> Tryptamine + CO2 (R00685, EC 4.1.1.105, 4.1.1.28). Catalysed by aromatic-L-amino-acid/L-tryptophan decarboxylase: YpsIP31758_2788.
- (S)-Allantoin <=> Allantoate. (S)-Allantoin + H2O <=> Allantoate (R02425, EC 3.5.2.5). Catalysed by allantoinase: YpsIP31758_1058.
- L-Threonine <=> 2-Oxobutanoate. L-Threonine <=> 2-Oxobutanoate + Ammonia (R00996, EC 4.3.1.19). Catalysed by threonine dehydratase: ilvA (YpsIP31758_0158), YpsIP31758_4146.
- (Gal)1 (GlcNAc)2 (S)1 <=> (Gal)1 (GlcNAc)1 (S)1. G13074 + H2O <=> G01391 + N-Acetyl-D-glucosamine (R07809, EC 3.2.1.52). Catalysed by hexosaminidase: chb (YpsIP31758_2903).
- (Gal)1 (GlcNAc)2 (S)2 <=> (Gal)1 (GlcNAc)1 (S)1. G13073 + H2O <=> G01391 + N-Acetyl-D-glucosamine 6-sulfate (R07810, EC 3.2.1.52). Catalysed by hexosaminidase: chb.
- 7,8-Dihydroneopterin 3'-triphosphate <=> 6-Pyruvoyltetrahydropterin. 7,8-Dihydroneopterin 3'-triphosphate <=> 6-Pyruvoyltetrahydropterin + Triphosphate (R04286, EC 4.2.3.12). Catalysed by 6-pyruvoyltetrahydropterin/6-carboxytetrahydropterin synthase: YpsIP31758_3312.
- N-Acetyl-D-mannosamine <=> N-Acetyl-D-mannosamine 6-phosphate. ATP + N-Acetyl-D-mannosamine <=> ADP + N-Acetyl-D-mannosamine 6-phosphate (R02705, EC 2.7.1.60). Catalysed by N-acylmannosamine kinase: YpsIP31758_1295.
- L-Tyrosine <=> Tyramine. L-Tyrosine <=> Tyramine + CO2 (R00736, EC 4.1.1.28). Catalysed by aromatic-L-amino-acid/L-tryptophan decarboxylase: YpsIP31758_2788.
- Ammonia <=> L-Glutamine. ATP + L-Glutamate + Ammonia <=> ADP + Orthophosphate + L-Glutamine (R00253, EC 6.3.1.2). Catalysed by glutamine synthetase: glnA (YpsIP31758_0027).
- (2R)-3-Sulfolactate <=> 3-Sulfopyruvate. (2R)-3-Sulfolactate + NAD+ <=> 3-Sulfopyruvate + NADH + H+ (R07136, EC 1.1.1.37). Catalysed by malate dehydrogenase: mdh.
- 3-Oxopropanoate <=> Acetyl-CoA. 3-Oxopropanoate + CoA + NAD+ <=> Acetyl-CoA + CO2 + NADH + H+ (R00705, EC 1.2.1.18, 1.2.1.27). Catalysed by malonate-semialdehyde dehydrogenase (acetylating) / methylmalonate-semialdehyde dehydrogenase: mmsA (YpsIP31758_2977).
- 3-Oxopropanoate <=> Acetyl-CoA. 3-Oxopropanoate + CoA + NADP+ <=> Acetyl-CoA + CO2 + NADPH + H+ (R00706, EC 1.2.1.18). Catalysed by malonate-semialdehyde dehydrogenase (acetylating) / methylmalonate-semialdehyde dehydrogenase: mmsA.
- O-Phospho-L-homoserine <=> L-Threonine. O-Phospho-L-homoserine + H2O <=> L-Threonine + Orthophosphate (R01466, EC 4.2.3.1). Catalysed by threonine synthase: thrC (YpsIP31758_3474).
- Reduced FMN <=> FMN. Reduced FMN + NAD+ <=> FMN + NADH + H+ (R05705, EC 1.5.1.36, 1.5.1.41). Catalysed by flavin reductase (NADH): hpaC (YpsIP31758_2356); NAD(P)H-flavin reductase: YpsIP31758_0281.
- 1-Dephospho-KDO2-lipid A <=> 1-PEtN-KDO2-lipid A. Phosphatidylethanolamine + 1-Dephospho-KDO2-lipid A <=> Diacylglycerol + 1-PEtN-KDO2-lipid A (R12202, EC 2.7.8.43). Catalysed by lipid A ethanolaminephosphotransferase: YpsIP31758_1764.
- L-Serine <=> Pyruvate. L-Serine <=> Pyruvate + Ammonia (R00220, EC 4.3.1.17, 4.3.1.19). Catalysed by L-serine dehydratase: sdaA (YpsIP31758_2355); threonine dehydratase: ilvA, YpsIP31758_4146.
- 8-Amino-7-(carboxyamino)nonanoate <=> Dethiobiotin. 8-Amino-7-(carboxyamino)nonanoate + ATP <=> Dethiobiotin + ADP + Orthophosphate (R12934, EC 6.3.3.3). Catalysed by dethiobiotin synthetase: bioD1, bioD2.
- Decaprenol phosphate + UDP-N-acetyl-D-glucosamine <=> GlcNAc-pyrophosphoryldecaprenol. UDP-N-acetyl-D-glucosamine + Decaprenol phosphate <=> UMP + GlcNAc-pyrophosphoryldecaprenol (R12075, EC 2.7.8.35). Catalysed by UDP-GlcNAc:undecaprenyl-phosphate/decaprenyl-phosphate GlcNAc-1-phosphate transferase: wecA (YpsIP31758_0182).
- 1D-myo-Inositol 3-phosphate <=> myo-Inositol. 1D-myo-Inositol 3-phosphate + H2O <=> myo-Inositol + Orthophosphate (R01187, EC 3.1.3.25). Catalysed by myo-inositol-1(or 4)-monophosphatase: suhB (YpsIP31758_1165).
- L-Arginine <=> Agmatine. L-Arginine <=> Agmatine + CO2 (R00566, EC 4.1.1.19). Catalysed by arginine decarboxylase: adiA (YpsIP31758_2781); arginine decarboxylase: speA (YpsIP31758_0843).
- 5-Hydroxy-L-tryptophan <=> Serotonin. 5-Hydroxy-L-tryptophan <=> Serotonin + CO2 (R02701, EC 4.1.1.28). Catalysed by aromatic-L-amino-acid/L-tryptophan decarboxylase: YpsIP31758_2788.
- 3,4-Dihydroxy-L-phenylalanine <=> Dopamine. 3,4-Dihydroxy-L-phenylalanine <=> Dopamine + CO2 (R02080, EC 4.1.1.28). Catalysed by aromatic-L-amino-acid/L-tryptophan decarboxylase: YpsIP31758_2788.
- 6-Phospho-D-gluconate <=> 2-Dehydro-3-deoxy-6-phospho-D-gluconate. 6-Phospho-D-gluconate <=> 2-Dehydro-3-deoxy-6-phospho-D-gluconate + H2O (R02036, EC 4.2.1.12). Catalysed by phosphogluconate dehydratase: edd (YpsIP31758_1476).
- (S)-Malate <=> Pyruvate + CO2. (S)-Malate + NADP+ <=> Pyruvate + CO2 + NADPH + H+ (R00216, EC 1.1.1.40). Catalysed by malate dehydrogenase (oxaloacetate-decarboxylating)(NADP+): maeB (YpsIP31758_1277).
- sn-Glycerol 3-phosphate <=> 1-Acyl-sn-glycerol 3-phosphate. sn-Glycerol 3-phosphate + Acyl-CoA <=> 1-Acyl-sn-glycerol 3-phosphate + CoA (R00851, EC 2.3.1.15). Catalysed by glycerol-3-phosphate O-acyltransferase: plsB (YpsIP31758_3772).
- 1-Acyl-sn-glycerol 3-phosphate <=> Phosphatidate. Phosphatidate + CoA <=> 1-Acyl-sn-glycerol 3-phosphate + Acyl-CoA (R02241, EC 2.3.1.51). Catalysed by 1-acyl-sn-glycerol-3-phosphate acyltransferase: YpsIP31758_0582.
- (S)-1-Pyrroline-5-carboxylate <=> L-Proline. L-Proline + NAD+ <=> (S)-1-Pyrroline-5-carboxylate + NADH + H+ (R01248, EC 1.5.1.2). Catalysed by pyrroline-5-carboxylate reductase: proC.
- 1,6-Anhydro-N-acetyl-beta-muramate <=> N-Acetylmuramic acid 6-phosphate. ATP + 1,6-Anhydro-N-acetyl-beta-muramate + H2O <=> ADP + N-Acetylmuramic acid 6-phosphate (R12755, EC 2.7.1.170). Catalysed by anhydro-N-acetylmuramic acid kinase: anmK (YpsIP31758_1770).
- Prephenate <=> L-Arogenate. Oxaloacetate + L-Arogenate <=> L-Aspartate + Prephenate (R01731, EC 2.6.1.57). Catalysed by aromatic-amino-acid transaminase: tyrB.
- alpha-D-Glucose 6-phosphate <=> D-Glucose 1-phosphate. D-Glucose 1-phosphate <=> alpha-D-Glucose 6-phosphate (R00959, EC 5.4.2.2). Catalysed by phosphoglucomutase: pgm.
- Pectin <=> Pectate. Pectin + n H2O <=> n Methanol + Pectate (R02362, EC 3.1.1.11). Catalysed by pectinesterase: pemA (YpsIP31758_3511).
- L-Ornithine <=> D-Ornithine (R00672, EC 5.1.1.10). Catalysed by amino-acid racemase: YpsIP31758_1412; amino-acid racemase: alr1.
- L-Arogenate <=> L-Phenylalanine. L-Arogenate <=> L-Phenylalanine + H2O + CO2 (R00691, EC 4.2.1.51, 4.2.1.91). Catalysed by cyclohexadienyl dehydratase: YpsIP31758_3279; chorismate mutase / prephenate dehydratase: pheA.
- N-Acetyl-D-glucosamine <=> N-Acetyl-D-glucosamine 6-phosphate. ATP + N-Acetyl-D-glucosamine <=> ADP + N-Acetyl-D-glucosamine 6-phosphate (R01201, EC 2.7.1.59). Catalysed by N-acetylglucosamine kinase: nagK (YpsIP31758_1603).
- L-Ornithine <=> Putrescine. L-Ornithine <=> Putrescine + CO2 (R00670, EC 4.1.1.17). Catalysed by ornithine decarboxylase: speC (YpsIP31758_0811).
- N-Acylsphingosine <=> Glucosylceramide. UDP-glucose + N-Acylsphingosine <=> UDP + Glucosylceramide (R01497, EC 2.4.1.80). Catalysed by ceramide glucosyltransferase: YpsIP31758_2102.
- Hexadecanoic acid <=> Palmitoyl-CoA. ATP + Hexadecanoic acid + CoA <=> AMP + Palmitoyl-CoA + Diphosphate (R01280, EC 6.2.1.3). Catalysed by long-chain-fatty-acid---CoA ligase: fadD (YpsIP31758_2014), YpsIP31758_3402.
- Ubiquinone + NADH + H+ => Ubiquinol + NAD+. Ubiquinone + NADH + H+ + 4 H+ <=> Ubiquinol + NAD+ + 4 H+ (R11945, EC 7.1.1.2). Catalysed by NADH-quinone oxidoreductase subunit A: nuoA (YpsIP31758_1454); NADH-quinone oxidoreductase subunit B: nuoB (YpsIP31758_1455); NADH-quinone oxidoreductase subunit F: nuoF (YpsIP31758_1458); NADH-quinone oxidoreductase subunit G: nuoG (YpsIP31758_1459); NADH-quinone oxidoreductase subunit H: nuoH (YpsIP31758_1460); NADH-quinone oxidoreductase subunit I: nuoI (YpsIP31758_1461); NADH-quinone oxidoreductase subunit J: nuoJ (YpsIP31758_1462); NADH-quinone oxidoreductase subunit K: nuoK (YpsIP31758_1463); NADH-quinone oxidoreductase subunit L: nuoL (YpsIP31758_1464); NADH-quinone oxidoreductase subunit M: nuoM (YpsIP31758_1465); NADH-quinone oxidoreductase subunit N: nuoN (YpsIP31758_1466); NADH-quinone oxidoreductase subunit C/D: nuoCD (YpsIP31758_1456).
- D-Ribose 5-phosphate <=> 5-Phospho-alpha-D-ribose 1-diphosphate. ATP + D-Ribose 5-phosphate <=> AMP + 5-Phospho-alpha-D-ribose 1-diphosphate (R01049, EC 2.7.6.1). Catalysed by ribose-phosphate pyrophosphokinase: prs (YpsIP31758_2070).
- 2-Oxoadipate <=> Glutaryl-CoA. 2-Oxoadipate + CoA + NAD+ <=> Glutaryl-CoA + CO2 + NADH + H+ (R01933, EC 1.2.1.-). Catalysed by dihydrolipoyl dehydrogenase: YpsIP31758_0135, lpdA; 2-oxoglutarate dehydrogenase E2 component (dihydrolipoamide succinyltransferase): sucB.
- Malonyl-[acyl-carrier protein] + Hexadecanoyl-[acp] <=> 3-Oxostearoyl-[acp]. Hexadecanoyl-[acp] + Malonyl-[acyl-carrier protein] <=> 3-Oxostearoyl-[acp] + Acyl-carrier protein + CO2 (R07762, EC 2.3.1.179, 2.3.1.41). Catalysed by 3-oxoacyl-[acyl-carrier-protein] synthase I: fabB, YpsIP31758_2520; 3-oxoacyl-[acyl-carrier-protein] synthase II: fabF, YpsIP31758_2547.
- 3-Oxostearoyl-[acp] <=> (3R)-3-Hydroxyoctadecanoyl-[acyl-carrier protein]. 3-Oxostearoyl-[acp] + NADPH + H+ <=> (3R)-3-Hydroxyoctadecanoyl-[acyl-carrier protein] + NADP+ (R07763, EC 1.1.1.100). Catalysed by 3-oxoacyl-[acyl-carrier protein] reductase: fabG, YpsIP31758_2519.
- (3R)-3-Hydroxyoctadecanoyl-[acyl-carrier protein] <=> (2E)-Octadecenoyl-[acp]. (3R)-3-Hydroxyoctadecanoyl-[acyl-carrier protein] <=> (2E)-Octadecenoyl-[acp] + H2O (R07764, EC 2.3.1.-, 4.2.1.-). Catalysed by 3-hydroxyacyl-[acyl-carrier-protein] dehydratase: fabZ, YpsIP31758_2521.
- Octanoic acid <=> [Lipoyl-carrier protein E2]-N6-octanoyl-L-lysine. ATP + Octanoic acid + Lipoyl-carrier protein E2 <=> [Lipoyl-carrier protein E2]-N6-octanoyl-L-lysine + AMP + Diphosphate (R12429, EC 6.3.1.20). Catalysed by lipoate---protein ligase: YpsIP31758_1733.
- Retinol <=> Retinal. Retinol + NAD+ <=> Retinal + NADH + H+ (R02124, EC 1.1.1.1). Catalysed by S-(hydroxymethyl)glutathione dehydrogenase / alcohol dehydrogenase: YpsIP31758_2473.
- CoA <=> Acyl-carrier protein. CoA + Apo-[acyl-carrier protein] <=> Adenosine 3',5'-bisphosphate + Acyl-carrier protein (R01625, EC 2.7.8.7). Catalysed by holo-[acyl-carrier protein] synthase: acpS (YpsIP31758_1140); enterobactin synthetase component D / holo-[acyl-carrier protein] synthase: YpsIP31758_2398.
- Acyl-carrier protein <=> Pantetheine 4'-phosphate. Acyl-carrier protein + H2O <=> Pantetheine 4'-phosphate + Apo-[acyl-carrier protein] (R01623, EC 3.1.4.14). Catalysed by acyl carrier protein phosphodiesterase: acpH (YpsIP31758_3125).
- Pantetheine 4'-phosphate <=> Dephospho-CoA. Dephospho-CoA + H2O <=> Pantetheine 4'-phosphate + AMP (R03036, EC 3.6.1.9). Catalysed by nucleoside triphosphate diphosphatase: YpsIP31758_3318.
- (S)-3-Hydroxybutanoyl-CoA <=> (R)-3-Hydroxybutanoyl-CoA (R03276, EC 5.1.2.3). Catalysed by 3-hydroxyacyl-CoA dehydrogenase / enoyl-CoA hydratase / 3-hydroxybutyryl-CoA epimerase: fadJ; 3-hydroxyacyl-CoA dehydrogenase / enoyl-CoA hydratase / 3-hydroxybutyryl-CoA epimerase / enoyl-CoA isomerase: fadB.
- Crotonoyl-CoA <=> Butanoyl-CoA. Butanoyl-CoA + NAD+ <=> Crotonoyl-CoA + NADH + H+ (R01171, EC 1.3.1.44). Catalysed by enoyl-[acyl-carrier protein] reductase / trans-2-enoyl-CoA reductase (NAD+): YpsIP31758_4159.
- 3-Oxopropanoate <=> beta-Alanine. beta-Alanine + 2-Oxoglutarate <=> 3-Oxopropanoate + L-Glutamate (R00908, EC 2.6.1.19). Catalysed by 4-aminobutyrate aminotransferase: gabT.
- Propanoyl-CoA <=> Propanoyl phosphate. Propanoyl-CoA + Orthophosphate <=> Propanoyl phosphate + CoA (R00921, EC 2.3.1.8). Catalysed by phosphate acetyltransferase: pta.
- Propanoyl-CoA <=> 2-Methylacetoacetyl-CoA. Propanoyl-CoA + Acetyl-CoA <=> CoA + 2-Methylacetoacetyl-CoA (R00927, EC 2.3.1.16). Catalysed by acetyl-CoA acyltransferase: fadA, fadI.
- 2,5-Dichloro-4-oxohex-2-enedioate <=> 2,5-Dichloro-carboxymethylenebut-2-en-4-olide. 2,5-Dichloro-carboxymethylenebut-2-en-4-olide + H2O <=> 2,5-Dichloro-4-oxohex-2-enedioate (R06835, EC 3.1.1.45). Catalysed by carboxymethylenebutenolidase: YpsIP31758_0265.
- Fumarate <=> L-Aspartate. L-Aspartate <=> Fumarate + Ammonia (R00490, EC 4.3.1.1). Catalysed by aspartate ammonia-lyase: aspA (YpsIP31758_3678).
- L-Glutamate <=> L-Glutamine. L-Glutamine + H2O <=> L-Glutamate + Ammonia (R00256, EC 3.5.1.2, 6.3.5.5). Catalysed by glutaminase: YpsIP31758_0822, YpsIP31758_2143; carbamoyl-phosphate synthase large subunit: carB; carbamoyl-phosphate synthase small subunit: carA.
- 2-Oxoglutaramate <=> 2-Oxoglutarate. 2-Oxoglutaramate + H2O <=> 2-Oxoglutarate + Ammonia (R00269, EC 3.5.1.3). Catalysed by omega-amidase: YpsIP31758_3184.
- L-Glutamate <=> D-Glutamate (R00260, EC 5.1.1.3). Catalysed by glutamate racemase: murI (YpsIP31758_0143).
- 2-Oxoglutarate <=> L-Glutamate. 2 L-Glutamate + NADP+ <=> L-Glutamine + 2-Oxoglutarate + NADPH + H+ (R00114, EC 1.4.1.13). Catalysed by glutamate synthase (NADPH) large chain: gltB; glutamate synthase (NADPH) small chain: gltD.
- L-Glutamate <=> (S)-1-Pyrroline-5-carboxylate. (S)-1-Pyrroline-5-carboxylate + NAD+ + 2 H2O <=> L-Glutamate + NADH + H+ (R00707, EC 1.2.1.88). Catalysed by RHH-type transcriptional regulator, proline utilization regulon repressor / proline dehydrogenase / delta 1-pyrroline-5-carboxylate dehydrogenase: putA.
- Glyoxylate <=> Glycolate. Glycolate + NADP+ <=> Glyoxylate + NADPH + H+ (R00465, EC 1.1.1.79). Catalysed by glyoxylate/hydroxypyruvate/2-ketogluconate reductase: tkrA.
- (4R)-4-Hydroxy-2-oxoglutarate <=> L-erythro-4-Hydroxyglutamate. L-erythro-4-Hydroxyglutamate + 2-Oxoglutarate <=> (4R)-4-Hydroxy-2-oxoglutarate + L-Glutamate (R05052, EC 2.6.1.1). Catalysed by aspartate aminotransferase: YpsIP31758_2560.
- L-erythro-4-Hydroxyglutamate <=> L-1-Pyrroline-3-hydroxy-5-carboxylate. L-1-Pyrroline-3-hydroxy-5-carboxylate + NAD+ + 2 H2O <=> L-erythro-4-Hydroxyglutamate + NADH + H+ (R04444, EC 1.2.1.88). Catalysed by RHH-type transcriptional regulator, proline utilization regulon repressor / proline dehydrogenase / delta 1-pyrroline-5-carboxylate dehydrogenase: putA.
- L-erythro-4-Hydroxyglutamate <=> L-1-Pyrroline-3-hydroxy-5-carboxylate. L-1-Pyrroline-3-hydroxy-5-carboxylate + NADP+ + 2 H2O <=> L-erythro-4-Hydroxyglutamate + NADPH + H+ (R04445, EC 1.2.1.88). Catalysed by RHH-type transcriptional regulator, proline utilization regulon repressor / proline dehydrogenase / delta 1-pyrroline-5-carboxylate dehydrogenase: putA.
- L-erythro-4-Hydroxyglutamate <=> L-4-Hydroxyglutamate semialdehyde. L-erythro-4-Hydroxyglutamate + NADH + H+ <=> L-4-Hydroxyglutamate semialdehyde + NAD+ + H2O (R05051, EC 1.2.1.88). Catalysed by RHH-type transcriptional regulator, proline utilization regulon repressor / proline dehydrogenase / delta 1-pyrroline-5-carboxylate dehydrogenase: putA.
- Pyridoxine <=> Pyridoxine phosphate. ATP + Pyridoxine <=> ADP + Pyridoxine phosphate (R01909, EC 2.7.1.35). Catalysed by pyridoxine kinase: YpsIP31758_1774.
- Pyridoxine <=> Pyridoxine phosphate. Pyridoxine + Orthophosphate <=> Pyridoxine phosphate + H2O (R01911, EC 3.1.3.74). Catalysed by sugar-phosphatase / pyridoxal phosphatase: YpsIP31758_0222.
- Glycine <=> L-2-Amino-3-oxobutanoic acid. Acetyl-CoA + Glycine <=> CoA + L-2-Amino-3-oxobutanoic acid (R00371, EC 2.3.1.29). Catalysed by glycine C-acetyltransferase: kbl (YpsIP31758_0071).
- Glycine <=> L-Threonine. L-Threonine <=> Glycine + Acetaldehyde (R00751, EC 4.1.2.48). Catalysed by threonine aldolase: ltaE (YpsIP31758_2620).
- L-Threonine <=> L-2-Amino-3-oxobutanoic acid. L-Threonine + NAD+ <=> L-2-Amino-3-oxobutanoic acid + NADH + H+ (R01465, EC 1.1.1.103). Catalysed by threonine 3-dehydrogenase: tdh (YpsIP31758_0072).
- Ammonia <=> Hydroxylamine. Ammonia + NAD+ + H2O <=> Hydroxylamine + NADH + H+ (R00143, EC 1.7.99.1). Catalysed by hydroxylamine reductase: hcp (YpsIP31758_2617).
- Carbamoyl phosphate + Oxamate <=> Oxalureate. Carbamoyl phosphate + Oxamate <=> Orthophosphate + Oxalureate (R02937, EC 2.1.3.5). Catalysed by oxamate carbamoyltransferase: YpsIP31758_3194.
- Pyruvate <=> (S)-Lactate. (S)-Lactate + 2 Ferricytochrome c <=> Pyruvate + 2 Ferrocytochrome c + 2 H+ (R00196, EC 1.1.2.3). Catalysed by L-lactate dehydrogenase (cytochrome): lldD (YpsIP31758_2409).
- Acetate <=> Acetyl adenylate. ATP + Acetate <=> Diphosphate + Acetyl adenylate (R00316, EC 6.2.1.1). Catalysed by acetyl-CoA synthetase: acsA.
- Acetyl adenylate <=> Acetyl-CoA. Acetyl adenylate + CoA <=> AMP + Acetyl-CoA (R00236, EC 6.2.1.1). Catalysed by acetyl-CoA synthetase: acsA.
- Acetaldehyde <=> Acetate. Acetaldehyde + NADP+ + H2O <=> Acetate + NADPH + H+ (R00711, EC 1.2.1.-). Catalysed by aldehyde dehydrogenase: YpsIP31758_1862.
- Methylphosphonate <=> alpha-D-Ribose 1-methylphosphonate 5-triphosphate. ATP + Methylphosphonate <=> alpha-D-Ribose 1-methylphosphonate 5-triphosphate + Adenine (R10185, EC 2.7.8.37). Catalysed by alpha-D-ribose 1-methylphosphonate 5-triphosphate synthase subunit PhnL: phnL (YpsIP31758_3565); alpha-D-ribose 1-methylphosphonate 5-triphosphate synthase subunit PhnI: phnI (YpsIP31758_3562); alpha-D-ribose 1-methylphosphonate 5-triphosphate synthase subunit PhnH: phnH (YpsIP31758_3561); alpha-D-ribose 1-methylphosphonate 5-triphosphate synthase subunit PhnG: phnG (YpsIP31758_3560).
- alpha-D-Ribose 1-methylphosphonate 5-triphosphate <=> alpha-D-Ribose 1-methylphosphonate 5-phosphate. alpha-D-Ribose 1-methylphosphonate 5-triphosphate + H2O <=> alpha-D-Ribose 1-methylphosphonate 5-phosphate + Diphosphate (R10186, EC 3.6.1.63). Catalysed by alpha-D-ribose 1-methylphosphonate 5-triphosphate diphosphatase: phnM (YpsIP31758_3566).
- alpha-D-Ribose 1-methylphosphonate 5-phosphate <=> alpha-D-Ribose 1,2-cyclic phosphate 5-phosphate. alpha-D-Ribose 1-methylphosphonate 5-phosphate + S-Adenosyl-L-methionine + Reduced acceptor <=> alpha-D-Ribose 1,2-cyclic phosphate 5-phosphate + Methane + L-Methionine + 5'-Deoxyadenosine + Acceptor (R10204, EC 4.7.1.1). Catalysed by alpha-D-ribose 1-methylphosphonate 5-phosphate C-P lyase: phnJ (YpsIP31758_3563).
- alpha-D-Ribose 1,2-cyclic phosphate 5-phosphate <=> D-Ribose 1,5-bisphosphate. alpha-D-Ribose 1,2-cyclic phosphate 5-phosphate + H2O <=> D-Ribose 1,5-bisphosphate (R10205, EC 3.1.4.55). Catalysed by phosphoribosyl 1,2-cyclic phosphate phosphodiesterase: phnP (YpsIP31758_3568).
- D-Ribose 1,5-bisphosphate <=> 5-Phospho-alpha-D-ribose 1-diphosphate. D-Ribose 1,5-bisphosphate + ATP <=> 5-Phospho-alpha-D-ribose 1-diphosphate + ADP (R06836, EC 2.7.4.23). Catalysed by ribose 1,5-bisphosphokinase: YpsIP31758_3567.
- Acetyl phosphate <=> Acetate. Acetyl phosphate + H2O <=> Acetate + Orthophosphate (R00317, EC 3.6.1.7). Catalysed by acylphosphatase: YpsIP31758_2530.
- Pyruvate <=> Acetyl-CoA. Acetyl-CoA + Formate <=> CoA + Pyruvate (R00212, EC 2.3.1.54). Catalysed by formate C-acetyltransferase: pflB (YpsIP31758_2589).
- Pyruvate <=> (R)-Lactate. (R)-Lactate + NAD+ <=> Pyruvate + NADH + H+ (R00704, EC 1.1.1.28). Catalysed by D-lactate dehydrogenase (quinone): dld (YpsIP31758_2805); D-lactate dehydrogenase: ldhA (YpsIP31758_1808).
- Pyruvate <=> L-Cysteine. L-Cysteine + H2O <=> Hydrogen sulfide + Pyruvate + Ammonia (R00782, EC 4.4.1.13, 4.4.1.28). Catalysed by cysteine-S-conjugate beta-lyase: metC1, metC2; cysteine-S-conjugate beta-lyase: YpsIP31758_1307, YpsIP31758_1857; L-cysteine desulfidase: YpsIP31758_3082.
- L-Cystine <=> Thiocysteine. L-Cystine + H2O <=> Pyruvate + Ammonia + Thiocysteine (R02408, EC 4.4.1.13). Catalysed by cysteine-S-conjugate beta-lyase: metC1, metC2; cysteine-S-conjugate beta-lyase: YpsIP31758_1307, YpsIP31758_1857.
- L-Cysteate <=> 3-Sulfopyruvate. L-Cysteate + 2-Oxoglutarate <=> 3-Sulfopyruvate + L-Glutamate (R02433, EC 2.6.1.1). Catalysed by aspartate aminotransferase: YpsIP31758_2560.
- D-Alanine <=> D-Alanyl-D-alanine. ATP + 2 D-Alanine <=> ADP + Orthophosphate + D-Alanyl-D-alanine (R01150, EC 6.3.2.4). Catalysed by D-alanine-D-alanine ligase: YpsIP31758_3385.
- Pyruvate <=> Mercaptopyruvate. Mercaptopyruvate + Thioredoxin <=> Hydrogen sulfide + Pyruvate + Thioredoxin disulfide (R03105, EC 2.8.1.2). Catalysed by thiosulfate/3-mercaptopyruvate sulfurtransferase: sseA (YpsIP31758_2787).
- L-Cysteine <=> D-Cysteine (R00903, EC 5.1.1.10). Catalysed by amino-acid racemase: YpsIP31758_1412; amino-acid racemase: alr1.
- D-Cysteine <=> Pyruvate. D-Cysteine + H2O <=> Hydrogen sulfide + Ammonia + Pyruvate (R01874, EC 4.4.1.15). Catalysed by D-cysteine desulfhydrase: dcyD (YpsIP31758_2275).
- Pyruvate <=> Acetate. Pyruvate + Ubiquinone + H2O <=> Acetate + Ubiquinol + CO2 (R03145, EC 1.2.5.1). Catalysed by pyruvate dehydrogenase (quinone): poxB (YpsIP31758_2619).
- 3-Sulfinylpyruvate <=> 3-Sulfino-L-alanine. 3-Sulfino-L-alanine + 2-Oxoglutarate <=> 3-Sulfinylpyruvate + L-Glutamate (R02619, EC 2.6.1.1). Catalysed by aspartate aminotransferase: YpsIP31758_2560.
- L-Cysteine + [Enzyme]-cysteine <=> [Enzyme]-S-sulfanylcysteine. [Enzyme]-cysteine + L-Cysteine <=> [Enzyme]-S-sulfanylcysteine + L-Alanine (R07460, EC 2.8.1.7). Catalysed by cysteine desulfurase: iscS (YpsIP31758_1168), YpsIP31758_2004.
- Pyruvate <=> (R)-Lactate. (R)-Lactate + Quinone <=> Pyruvate + Hydroquinone (R11591, EC 1.1.5.12). Catalysed by D-lactate dehydrogenase (quinone): dld.
- Mercaptopyruvate <=> L-Cysteine. L-Cysteine + 2-Oxoglutarate <=> Mercaptopyruvate + Glutamate (R00896, EC 2.6.1.1). Catalysed by aspartate aminotransferase: YpsIP31758_2560.
- Methylglyoxal <=> Hydroxyacetone. Methylglyoxal + NADPH + H+ <=> Hydroxyacetone + NADP+ (R02528, EC 1.1.1.-). Catalysed by NADP-dependent alcohol dehydrogenase: YpsIP31758_0587.
- Phosphoenolpyruvate <=> Pyruvate. Nucleoside triphosphate + Pyruvate <=> NDP + Phosphoenolpyruvate (R02320, EC 2.7.1.40). Catalysed by pyruvate kinase: pykF, pykA.
- Oxaloacetate <=> L-Aspartate. L-Aspartate + H2O + Oxygen <=> Oxaloacetate + Ammonia + Hydrogen peroxide (R00357, EC 1.4.3.16). Catalysed by L-aspartate oxidase: nadB.
- 2-Oxoglutarate <=> Succinyl-CoA. 2-Oxoglutarate + CoA + NAD+ <=> Succinyl-CoA + CO2 + NADH + H+ (R08549, EC 1.2.1.105). Catalysed by 2-oxoglutarate dehydrogenase E1 component: sucA; dihydrolipoyl dehydrogenase: YpsIP31758_0135, lpdA; 2-oxoglutarate dehydrogenase E2 component (dihydrolipoamide succinyltransferase): sucB.
- D-Glutamate <=> D-Glutamine. D-Glutamine + H2O <=> D-Glutamate + Ammonia (R01579, EC 3.5.1.2). Catalysed by glutaminase: YpsIP31758_0822, YpsIP31758_2143.
- L-Glutamine <=> D-Glutamine (R00579, EC 5.1.1.10). Catalysed by amino-acid racemase: YpsIP31758_1412; amino-acid racemase: alr1.
- (3S)-Citramalyl-CoA <=> Itaconyl-CoA. (3S)-Citramalyl-CoA <=> Itaconyl-CoA + H2O (R02491, EC 4.2.1.56). Catalysed by itaconyl-CoA hydratase: YpsIP31758_2157.
- Long-chain acyl-[acyl-carrier protein] <=> 5'-Methylthioadenosine. Acyl-[acyl-carrier protein] + S-Adenosyl-L-methionine <=> Acyl-carrier protein + 5'-Methylthioadenosine + N-Acyl-L-homoserine lactone (R08940, EC 2.3.1.184). Catalysed by acyl homoserine lactone synthase: ytbI (YpsIP31758_0719), ypsI (YpsIP31758_1546).
- Succinate semialdehyde <=> 2,4-Dihydroxyhept-2-enedioate. Succinate semialdehyde + Pyruvate <=> 2,4-Dihydroxyhept-2-enedioate (R01647, EC 4.1.2.52). Catalysed by 4-hydroxy-2-oxoheptanedioate aldolase: hpaI (YpsIP31758_2359).
- 2-Methylprop-2-enoyl-CoA <=> (S)-3-Hydroxyisobutyryl-CoA. 2-Methylprop-2-enoyl-CoA + H2O <=> (S)-3-Hydroxyisobutyryl-CoA (R04224, EC 4.2.1.17). Catalysed by 3-hydroxyacyl-CoA dehydrogenase / enoyl-CoA hydratase / 3-hydroxybutyryl-CoA epimerase: fadJ; 3-hydroxyacyl-CoA dehydrogenase / enoyl-CoA hydratase / 3-hydroxybutyryl-CoA epimerase / enoyl-CoA isomerase: fadB.
- (S)-Methylmalonate semialdehyde <=> Propanoyl-CoA. (S)-Methylmalonate semialdehyde + CoA + NAD+ <=> Propanoyl-CoA + CO2 + NADH + H+ (R00935, EC 1.2.1.27). Catalysed by malonate-semialdehyde dehydrogenase (acetylating) / methylmalonate-semialdehyde dehydrogenase: mmsA.
- (9Z,12Z,15Z)-Octadecatrienoic acid <=> Phosphatidylcholine. Phosphatidylcholine + H2O <=> 1-Acyl-sn-glycero-3-phosphocholine + (9Z,12Z,15Z)-Octadecatrienoic acid (R07859, EC 3.1.1.4). Catalysed by phospholipase A1/A2: YpsIP31758_0217.
- (9Z,12Z,15Z)-Octadecatrienoic acid <=> Phosphatidylcholine. Phosphatidylcholine + H2O <=> 2-Acyl-sn-glycero-3-phosphocholine + (9Z,12Z,15Z)-Octadecatrienoic acid (R07860, EC 3.1.1.32). Catalysed by phospholipase A1/A2: YpsIP31758_0217.
